Peptidoglycan Biosynthesis | Peptidoglycan Biosynthesis 2 in Lacticaseibacillus rhamnosus GG
Subsystem of Lactobacillus_rhamnosus_GG_SEED_model (chan-csu/modelEcnLggExoMetabolomes), a genome-scale metabolic model of Lacticaseibacillus rhamnosus GG. It holds 7 reactions and 5 genes.

1. D-AlanineD-Alanine ligase (ADP-forming), EC 6.3.2.4
   ATP + 2 D-Alanine → ADP + Phosphate + H+ + Ala-Ala  (cytosol)
   Genes: LGG_RS00740
   Note: PROTEIN_ASSOCIATION:LGG_RS00740

2. UDP-N-acetylmuramate:L-alanine ligase (ADP-forming), EC 6.3.2.8
   ATP + L-Alanine + UDP-MurNAc → ADP + Phosphate + H+ + UDP-N-acetylmuramoyl-L-alanine  (cytosol)
   Genes: LGG_RS08510
   Note: PROTEIN_ASSOCIATION:LGG_RS08510

3. UDP-N-acetylmuramoyl-L-alanine:D-glutamate ligase(ADP-forming), EC 6.3.2.9
   ATP + D-Glutamate + UDP-N-acetylmuramoyl-L-alanine → ADP + Phosphate + H+ + UDP-N-acetylmuramoyl-L-alanyl-D-glutamate  (cytosol)
   Genes: LGG_RS06155
   Note: PROTEIN_ASSOCIATION:LGG_RS06155

4. UDPMurAc(oyl-L-Ala-D-gamma-Glu-L-Lys-D-Ala-D-Ala):undecaprenyl-, EC 2.7.8.13
   Undecaprenylphosphate + UDPMurAc(oyl-L-Ala-D-gamma-Glu-L-Lys-D-Ala-D-Ala) ⇌ UMP + MurAc(oyl-L-Ala-D-gamma-Glu-L-Lys-D-Ala-D-Ala)-diphospho- undecaprenol  (cytosol)
   Genes: LGG_RS06150
   Note: PROTEIN_ASSOCIATION:LGG_RS06150

5. UDP-N-acetylglucosamine-N-acetylmuramyl-(pentapeptide)pyrophosphoryl-undecaprenol N-acetylglucosamine transferase, EC 2.4.1.227
   UDP-N-acetylglucosamine + MurAc(oyl-L-Ala-D-gamma-Glu-L-Lys-D-Ala-D-Ala)-diphospho- undecaprenol ⇌ UDP + Undecaprenyl-diphospho-N-acetylmuramoyl-(N-acetylglucosamine)-L-alanyl-gamma-D-glutamyl-L-lysyl-D-alanyl-D-alanine  (cytosol)
   Genes: LGG_RS06160
   Note: PROTEIN_ASSOCIATION:LGG_RS06160

6. UDPMurAc(oyl-L-Ala-D-gamma-Glu-L-Lys-D-Ala-D-Ala):undecaprenyl-, EC 2.7.8.13
   UDP-N-acetylmuramoyl-L-alanyl-D-glutamyl-6-carboxy-L-lysyl-D-alanyl- D-alanine + Undecaprenylphosphate ⇌ UMP + Undecaprenyl-diphospho-N-acetylmuramoyl-L-alanyl-D-glutamyl-meso-2-6-diaminopimeloyl-D-alanyl-D-alanine  (cytosol)
   Genes: LGG_RS06150
   Note: PROTEIN_ASSOCIATION:LGG_RS06150

7. UDP-N-acetylglucosamine-N-acetylmuramyl-(pentapeptide)pyrophosphoryl-undecaprenol N-acetylglucosamine transferase, EC 2.4.1.227
   UDP-N-acetylglucosamine + Undecaprenyl-diphospho-N-acetylmuramoyl-L-alanyl-D-glutamyl-meso-2-6-diaminopimeloyl-D-alanyl-D-alanine ⇌ UDP + Undecaprenyl-diphospho-N-acetylmuramoyl--N-acetylglucosamine-L-ala-D-glu-meso-2-6-diaminopimeloyl-D-ala-D-ala  (cytosol)
   Genes: LGG_RS06160
   Note: PROTEIN_ASSOCIATION:LGG_RS06160

Genes: LGG_RS00740, LGG_RS06155, LGG_RS08510, LGG_RS06160, LGG_RS06150